# Fatty acid metabolism - Brucella melitensis bv. 1 16M
KEGG pathway bme01212
Organism: Brucella melitensis bv. 1 16M (Prokaryotes > Bacteria > Alphaproteobacteria > Brucella)
Derived from the reference map by orthology, which does not show that the pathway is active here.
Class: Pathway map

## Fatty acid biosynthesis, elongation (module M00083, complete in this genome)
Step 1: Acetyl-[acyl-carrier protein] + Malonyl-[acyl-carrier protein] => Acetoacetyl-[acp]. Acetyl-[acyl-carrier protein] + Malonyl-[acyl-carrier protein] <=> Acetoacetyl-[acp] + CO2 + Acyl-carrier protein (R04355, EC 2.3.1.179, 2.3.1.41). Catalysed by 3-oxoacyl-[acyl-carrier-protein] synthase I: BMEI1957; 3-oxoacyl-[acyl-carrier-protein] synthase II: BMEI1112, BMEI1113, BMEI1473.
Step 2: Acetoacetyl-[acp] => (3R)-3-Hydroxybutanoyl-[acyl-carrier protein]. (3R)-3-Hydroxybutanoyl-[acyl-carrier protein] + NADP+ <=> Acetoacetyl-[acp] + NADPH + H+ (R04533, EC 1.1.1.100). Catalysed by 3-oxoacyl-[acyl-carrier protein] reductase: BMEI0032, BMEI1477, BMEII0063, BMEII0283, BMEII0514, BMEII0872.
Step 3: (3R)-3-Hydroxybutanoyl-[acyl-carrier protein] => But-2-enoyl-[acyl-carrier protein]. (3R)-3-Hydroxybutanoyl-[acyl-carrier protein] <=> But-2-enoyl-[acyl-carrier protein] + H2O (R04428, EC 4.2.1.59). Catalysed by 3-hydroxyacyl-[acyl-carrier protein] dehydratase / trans-2-decenoyl-[acyl-carrier protein] isomerase: BMEI1956; 3-hydroxyacyl-[acyl-carrier-protein] dehydratase: BMEI0832.
Step 4: But-2-enoyl-[acyl-carrier protein] => Butyryl-[acp]. Butyryl-[acp] + NAD+ <=> But-2-enoyl-[acyl-carrier protein] + NADH + H+ (R04429, EC 1.3.1.9). Catalysed by enoyl-[acyl-carrier protein] reductase I: BMEI1512, BMEI1958. Alternatively: Butyryl-[acp] + NADP+ <=> But-2-enoyl-[acyl-carrier protein] + NADPH + H+ (R04430, EC 1.3.1.10). Catalysed by enoyl-[acyl-carrier protein] reductase I: BMEI1512, BMEI1958.
Step 5: Butyryl-[acp] + Malonyl-[acyl-carrier protein] => 3-Oxohexanoyl-[acp]. Butyryl-[acp] + Malonyl-[acyl-carrier protein] <=> 3-Oxohexanoyl-[acp] + CO2 + Acyl-carrier protein (R04952, EC 2.3.1.179, 2.3.1.41). Catalysed by 3-oxoacyl-[acyl-carrier-protein] synthase I: BMEI1957; 3-oxoacyl-[acyl-carrier-protein] synthase II: BMEI1112, BMEI1113, BMEI1473.
Step 6: 3-Oxohexanoyl-[acp] => (3R)-3-Hydroxyhexanoyl-[acyl-carrier protein]. (3R)-3-Hydroxyhexanoyl-[acyl-carrier protein] + NADP+ <=> 3-Oxohexanoyl-[acp] + NADPH + H+ (R04953, EC 1.1.1.100). Catalysed by 3-oxoacyl-[acyl-carrier protein] reductase: BMEI0032, BMEI1477, BMEII0063, BMEII0283, BMEII0514, BMEII0872.
Step 7: (3R)-3-Hydroxyhexanoyl-[acyl-carrier protein] => trans-Hex-2-enoyl-[acp]. (3R)-3-Hydroxyhexanoyl-[acyl-carrier protein] <=> trans-Hex-2-enoyl-[acp] + H2O (R04954, EC 4.2.1.59). Catalysed by 3-hydroxyacyl-[acyl-carrier protein] dehydratase / trans-2-decenoyl-[acyl-carrier protein] isomerase: BMEI1956; 3-hydroxyacyl-[acyl-carrier-protein] dehydratase: BMEI0832.
Step 8: trans-Hex-2-enoyl-[acp] => Hexanoyl-[acp]. Hexanoyl-[acp] + NAD+ <=> trans-Hex-2-enoyl-[acp] + NADH + H+ (R04955, EC 1.3.1.9). Catalysed by enoyl-[acyl-carrier protein] reductase I: BMEI1512, BMEI1958. Alternatively: Hexanoyl-[acp] + NADP+ <=> trans-Hex-2-enoyl-[acp] + NADPH + H+ (R04956, EC 1.3.1.10). Catalysed by enoyl-[acyl-carrier protein] reductase I: BMEI1512, BMEI1958.
Step 9: Hexanoyl-[acp] + Malonyl-[acyl-carrier protein] => 3-Oxooctanoyl-[acp]. Hexanoyl-[acp] + Malonyl-[acyl-carrier protein] <=> 3-Oxooctanoyl-[acp] + CO2 + Acyl-carrier protein (R04957, EC 2.3.1.179, 2.3.1.41). Catalysed by 3-oxoacyl-[acyl-carrier-protein] synthase I: BMEI1957; 3-oxoacyl-[acyl-carrier-protein] synthase II: BMEI1112, BMEI1113, BMEI1473.
Step 10: 3-Oxooctanoyl-[acp] => (3R)-3-Hydroxyoctanoyl-[acyl-carrier protein]. (3R)-3-Hydroxyoctanoyl-[acyl-carrier protein] + NADP+ <=> 3-Oxooctanoyl-[acp] + NADPH + H+ (R04536, EC 1.1.1.100). Catalysed by 3-oxoacyl-[acyl-carrier protein] reductase: BMEI0032, BMEI1477, BMEII0063, BMEII0283, BMEII0514, BMEII0872.
Step 11: (3R)-3-Hydroxyoctanoyl-[acyl-carrier protein] => trans-Oct-2-enoyl-[acp]. (3R)-3-Hydroxyoctanoyl-[acyl-carrier protein] <=> trans-Oct-2-enoyl-[acp] + H2O (R04537, EC 4.2.1.59). Catalysed by 3-hydroxyacyl-[acyl-carrier protein] dehydratase / trans-2-decenoyl-[acyl-carrier protein] isomerase: BMEI1956; 3-hydroxyacyl-[acyl-carrier-protein] dehydratase: BMEI0832.
Step 12: trans-Oct-2-enoyl-[acp] => Octanoyl-[acp]. Octanoyl-[acp] + NAD+ <=> trans-Oct-2-enoyl-[acp] + NADH + H+ (R04958, EC 1.3.1.9). Catalysed by enoyl-[acyl-carrier protein] reductase I: BMEI1512, BMEI1958. Alternatively: Octanoyl-[acp] + NADP+ <=> trans-Oct-2-enoyl-[acp] + NADPH + H+ (R04959, EC 1.3.1.10). Catalysed by enoyl-[acyl-carrier protein] reductase I: BMEI1512, BMEI1958.
Step 13: Octanoyl-[acp] + Malonyl-[acyl-carrier protein] => 3-Oxodecanoyl-[acp]. Octanoyl-[acp] + Malonyl-[acyl-carrier protein] <=> 3-Oxodecanoyl-[acp] + CO2 + Acyl-carrier protein (R04960, EC 2.3.1.179, 2.3.1.41). Catalysed by 3-oxoacyl-[acyl-carrier-protein] synthase I: BMEI1957; 3-oxoacyl-[acyl-carrier-protein] synthase II: BMEI1112, BMEI1113, BMEI1473.
Step 14: 3-Oxodecanoyl-[acp] => (3R)-3-Hydroxydecanoyl-[acyl-carrier protein]. (3R)-3-Hydroxydecanoyl-[acyl-carrier protein] + NADP+ <=> 3-Oxodecanoyl-[acp] + NADPH (R04534, EC 1.1.1.100). Catalysed by 3-oxoacyl-[acyl-carrier protein] reductase: BMEI0032, BMEI1477, BMEII0063, BMEII0283, BMEII0514, BMEII0872.
Step 15: (3R)-3-Hydroxydecanoyl-[acyl-carrier protein] => trans-Dec-2-enoyl-[acp]. (3R)-3-Hydroxydecanoyl-[acyl-carrier protein] <=> trans-Dec-2-enoyl-[acp] + H2O (R04535, EC 4.2.1.59). Catalysed by 3-hydroxyacyl-[acyl-carrier protein] dehydratase / trans-2-decenoyl-[acyl-carrier protein] isomerase: BMEI1956; 3-hydroxyacyl-[acyl-carrier-protein] dehydratase: BMEI0832.
Step 16: trans-Dec-2-enoyl-[acp] => Decanoyl-[acp]. Decanoyl-[acp] + NAD+ <=> trans-Dec-2-enoyl-[acp] + NADH + H+ (R04961, EC 1.3.1.9). Catalysed by enoyl-[acyl-carrier protein] reductase I: BMEI1512, BMEI1958. Alternatively: Decanoyl-[acp] + NADP+ <=> trans-Dec-2-enoyl-[acp] + NADPH + H+ (R04962, EC 1.3.1.10). Catalysed by enoyl-[acyl-carrier protein] reductase I: BMEI1512, BMEI1958.
Step 17: Decanoyl-[acp] + Malonyl-[acyl-carrier protein] => 3-Oxododecanoyl-[acp]. Decanoyl-[acp] + Malonyl-[acyl-carrier protein] <=> 3-Oxododecanoyl-[acp] + CO2 + Acyl-carrier protein (R04963, EC 2.3.1.179, 2.3.1.41). Catalysed by 3-oxoacyl-[acyl-carrier-protein] synthase I: BMEI1957; 3-oxoacyl-[acyl-carrier-protein] synthase II: BMEI1112, BMEI1113, BMEI1473.
Step 18: 3-Oxododecanoyl-[acp] => (3R)-3-Hydroxydodecanoyl-[acyl-carrier protein]. (3R)-3-Hydroxydodecanoyl-[acyl-carrier protein] + NADP+ <=> 3-Oxododecanoyl-[acp] + NADPH + H+ (R04964, EC 1.1.1.100). Catalysed by 3-oxoacyl-[acyl-carrier protein] reductase: BMEI0032, BMEI1477, BMEII0063, BMEII0283, BMEII0514, BMEII0872.
Step 19: (3R)-3-Hydroxydodecanoyl-[acyl-carrier protein] => trans-Dodec-2-enoyl-[acp]. (3R)-3-Hydroxydodecanoyl-[acyl-carrier protein] <=> trans-Dodec-2-enoyl-[acp] + H2O (R04965, EC 4.2.1.59). Catalysed by 3-hydroxyacyl-[acyl-carrier protein] dehydratase / trans-2-decenoyl-[acyl-carrier protein] isomerase: BMEI1956; 3-hydroxyacyl-[acyl-carrier-protein] dehydratase: BMEI0832.
Step 20: trans-Dodec-2-enoyl-[acp] => Dodecanoyl-[acyl-carrier protein]. Dodecanoyl-[acyl-carrier protein] + NAD+ <=> trans-Dodec-2-enoyl-[acp] + NADH + H+ (R04724, EC 1.3.1.9). Catalysed by enoyl-[acyl-carrier protein] reductase I: BMEI1512, BMEI1958. Alternatively: Dodecanoyl-[acyl-carrier protein] + NADP+ <=> trans-Dodec-2-enoyl-[acp] + NADPH + H+ (R04725, EC 1.3.1.10). Catalysed by enoyl-[acyl-carrier protein] reductase I: BMEI1512, BMEI1958.
Step 21: Dodecanoyl-[acyl-carrier protein] + Malonyl-[acyl-carrier protein] => 3-Oxotetradecanoyl-[acp]. Dodecanoyl-[acyl-carrier protein] + Malonyl-[acyl-carrier protein] <=> 3-Oxotetradecanoyl-[acp] + CO2 + Acyl-carrier protein (R04726, EC 2.3.1.179, 2.3.1.41). Catalysed by 3-oxoacyl-[acyl-carrier-protein] synthase I: BMEI1957; 3-oxoacyl-[acyl-carrier-protein] synthase II: BMEI1112, BMEI1113, BMEI1473.
Step 22: 3-Oxotetradecanoyl-[acp] => (3R)-3-Hydroxytetradecanoyl-[acyl-carrier protein]. (3R)-3-Hydroxytetradecanoyl-[acyl-carrier protein] + NADP+ <=> 3-Oxotetradecanoyl-[acp] + NADPH + H+ (R04566, EC 1.1.1.100). Catalysed by 3-oxoacyl-[acyl-carrier protein] reductase: BMEI0032, BMEI1477, BMEII0063, BMEII0283, BMEII0514, BMEII0872.
Step 23: (3R)-3-Hydroxytetradecanoyl-[acyl-carrier protein] => trans-Tetradec-2-enoyl-[acp]. (3R)-3-Hydroxytetradecanoyl-[acyl-carrier protein] <=> trans-Tetradec-2-enoyl-[acp] + H2O (R04568, EC 4.2.1.59). Catalysed by 3-hydroxyacyl-[acyl-carrier protein] dehydratase / trans-2-decenoyl-[acyl-carrier protein] isomerase: BMEI1956; 3-hydroxyacyl-[acyl-carrier-protein] dehydratase: BMEI0832.
Step 24: trans-Tetradec-2-enoyl-[acp] => Tetradecanoyl-[acp]. Tetradecanoyl-[acp] + NAD+ <=> trans-Tetradec-2-enoyl-[acp] + NADH + H+ (R04966, EC 1.3.1.9). Catalysed by enoyl-[acyl-carrier protein] reductase I: BMEI1512, BMEI1958. Alternatively: Tetradecanoyl-[acp] + NADP+ <=> trans-Tetradec-2-enoyl-[acp] + NADPH + H+ (R04967, EC 1.3.1.10). Catalysed by enoyl-[acyl-carrier protein] reductase I: BMEI1512, BMEI1958.
Step 25: Tetradecanoyl-[acp] + Malonyl-[acyl-carrier protein] => 3-Oxohexadecanoyl-[acp]. Tetradecanoyl-[acp] + Malonyl-[acyl-carrier protein] <=> 3-Oxohexadecanoyl-[acp] + CO2 + Acyl-carrier protein (R04968, EC 2.3.1.179, 2.3.1.41). Catalysed by 3-oxoacyl-[acyl-carrier-protein] synthase I: BMEI1957; 3-oxoacyl-[acyl-carrier-protein] synthase II: BMEI1112, BMEI1113, BMEI1473.
Step 26: 3-Oxohexadecanoyl-[acp] => (3R)-3-Hydroxypalmitoyl-[acyl-carrier protein]. (3R)-3-Hydroxypalmitoyl-[acyl-carrier protein] + NADP+ <=> 3-Oxohexadecanoyl-[acp] + NADPH + H+ (R04543, EC 1.1.1.100). Catalysed by 3-oxoacyl-[acyl-carrier protein] reductase: BMEI0032, BMEI1477, BMEII0063, BMEII0283, BMEII0514, BMEII0872.
Step 27: (3R)-3-Hydroxypalmitoyl-[acyl-carrier protein] => trans-Hexadec-2-enoyl-[acp]. (3R)-3-Hydroxypalmitoyl-[acyl-carrier protein] <=> trans-Hexadec-2-enoyl-[acp] + H2O (R04544, EC 4.2.1.59). Catalysed by 3-hydroxyacyl-[acyl-carrier protein] dehydratase / trans-2-decenoyl-[acyl-carrier protein] isomerase: BMEI1956; 3-hydroxyacyl-[acyl-carrier-protein] dehydratase: BMEI0832.
Step 28: trans-Hexadec-2-enoyl-[acp] => Hexadecanoyl-[acp]. Hexadecanoyl-[acp] + NAD+ <=> trans-Hexadec-2-enoyl-[acp] + NADH + H+ (R04969, EC 1.3.1.9). Catalysed by enoyl-[acyl-carrier protein] reductase I: BMEI1512, BMEI1958. Alternatively: Hexadecanoyl-[acp] + NADP+ <=> trans-Hexadec-2-enoyl-[acp] + NADPH + H+ (R04970, EC 1.3.1.10). Catalysed by enoyl-[acyl-carrier protein] reductase I: BMEI1512, BMEI1958.

## Fatty acid biosynthesis, initiation (module M00082, complete in this genome)
Step 1: Acetyl-CoA => Malonyl-CoA. ATP + Acetyl-CoA + HCO3- <=> ADP + Orthophosphate + Malonyl-CoA (R00742, EC 6.4.1.2). Catalysed by acetyl-CoA carboxylase, biotin carboxylase subunit: BMEI1063; acetyl-CoA carboxylase carboxyl transferase subunit alpha: BMEI0039; acetyl-CoA carboxylase carboxyl transferase subunit beta: BMEI2020; acetyl-CoA carboxylase biotin carboxyl carrier protein: BMEI1062.
Step 2: Malonyl-CoA => Malonyl-[acyl-carrier protein]. Malonyl-CoA + Acyl-carrier protein <=> CoA + Malonyl-[acyl-carrier protein] (R01626, EC 2.3.1.39). Catalysed by [acyl-carrier-protein] S-malonyltransferase: BMEI1478.
Step 3: From the substrate of step 1: Acetyl-CoA => Acetyl-[acyl-carrier protein]. Reaction R01624. No gene is listed for this step.
Step 4: Acetyl-[acyl-carrier protein] + Malonyl-[acyl-carrier protein] => Acetoacetyl-[acp]. Reaction R04355 (BMEI1957, BMEI1112, BMEI1113, BMEI1473), as in step 1 of module M00083.
Alternative to steps 3-4: Acetyl-CoA + Malonyl-[acyl-carrier protein] => Acetoacetyl-[acp]. Acetyl-CoA + Malonyl-[acyl-carrier protein] <=> Acetoacetyl-[acp] + CoA + CO2 (R10707, EC 2.3.1.180). Catalysed by 3-oxoacyl-[acyl-carrier-protein] synthase III: BMEI1180, BMEII0779.

## beta-Oxidation (module M00087, partly present)
Step 1: Palmitoyl-CoA => trans-Hexadec-2-enoyl-CoA. Palmitoyl-CoA + FAD <=> trans-Hexadec-2-enoyl-CoA + FADH2 (R01279, EC 1.3.8.7). Catalysed by acyl-CoA dehydrogenase: BMEII0492.
Step 2: trans-Hexadec-2-enoyl-CoA <=> (S)-3-Hydroxyhexadecanoyl-CoA. (S)-3-Hydroxyhexadecanoyl-CoA <=> trans-Hexadec-2-enoyl-CoA + H2O (R04738, EC 4.2.1.17). Catalysed by enoyl-CoA hydratase: BMEI1945, BMEII0214, BMEII1021; 3-hydroxyacyl-CoA dehydrogenase / enoyl-CoA hydratase / 3-hydroxybutyryl-CoA epimerase: BMEII0497.
Step 3: (S)-3-Hydroxyhexadecanoyl-CoA <=> 3-Oxopalmitoyl-CoA. (S)-3-Hydroxyhexadecanoyl-CoA + NAD+ <=> 3-Oxopalmitoyl-CoA + NADH + H+ (R04737, EC 1.1.1.35). Catalysed by 3-hydroxyacyl-CoA dehydrogenase / enoyl-CoA hydratase / 3-hydroxybutyryl-CoA epimerase: BMEII0497.
Step 4: 3-Oxopalmitoyl-CoA <=> Tetradecanoyl-CoA + Acetyl-CoA. Reaction R03991. No gene is listed for this step.
Step 5: Tetradecanoyl-CoA => trans-Tetradec-2-enoyl-CoA. Tetradecanoyl-CoA + FAD <=> trans-Tetradec-2-enoyl-CoA + FADH2 (R03990, EC 1.3.8.7). Catalysed by acyl-CoA dehydrogenase: BMEII0492.
Step 6: trans-Tetradec-2-enoyl-CoA <=> (S)-3-Hydroxytetradecanoyl-CoA. (S)-3-Hydroxytetradecanoyl-CoA <=> trans-Tetradec-2-enoyl-CoA + H2O (R04740, EC 4.2.1.17). Catalysed by enoyl-CoA hydratase: BMEI1945, BMEII0214, BMEII1021; 3-hydroxyacyl-CoA dehydrogenase / enoyl-CoA hydratase / 3-hydroxybutyryl-CoA epimerase: BMEII0497.
Step 7: (S)-3-Hydroxytetradecanoyl-CoA <=> 3-Oxotetradecanoyl-CoA. (S)-3-Hydroxytetradecanoyl-CoA + NAD+ <=> 3-Oxotetradecanoyl-CoA + NADH (R04739, EC 1.1.1.35). Catalysed by 3-hydroxyacyl-CoA dehydrogenase / enoyl-CoA hydratase / 3-hydroxybutyryl-CoA epimerase: BMEII0497.
Step 8: 3-Oxotetradecanoyl-CoA <=> Lauroyl-CoA + Acetyl-CoA. Reaction R03858. No gene is listed for this step.
Step 9: Lauroyl-CoA => 2-trans-Dodecenoyl-CoA. Lauroyl-CoA + FAD <=> 2-trans-Dodecenoyl-CoA + FADH2 (R03857, EC 1.3.8.7). Catalysed by acyl-CoA dehydrogenase: BMEII0492.
Step 10: 2-trans-Dodecenoyl-CoA <=> (S)-3-Hydroxydodecanoyl-CoA. (S)-3-Hydroxydodecanoyl-CoA <=> 2-trans-Dodecenoyl-CoA + H2O (R04170, EC 4.2.1.17). Catalysed by enoyl-CoA hydratase: BMEI1945, BMEII0214, BMEII1021; 3-hydroxyacyl-CoA dehydrogenase / enoyl-CoA hydratase / 3-hydroxybutyryl-CoA epimerase: BMEII0497.
Step 11: (S)-3-Hydroxydodecanoyl-CoA <=> 3-Oxododecanoyl-CoA. (S)-3-Hydroxydodecanoyl-CoA + NAD+ <=> 3-Oxododecanoyl-CoA + NADH + H+ (R04741, EC 1.1.1.35). Catalysed by 3-hydroxyacyl-CoA dehydrogenase / enoyl-CoA hydratase / 3-hydroxybutyryl-CoA epimerase: BMEII0497.
Step 12: 3-Oxododecanoyl-CoA <=> Decanoyl-CoA + Acetyl-CoA. Reaction R04742. No gene is listed for this step.
Step 13: Decanoyl-CoA => trans-Dec-2-enoyl-CoA. Decanoyl-CoA + FAD <=> trans-Dec-2-enoyl-CoA + FADH2 (R04754, EC 1.3.8.7). Catalysed by acyl-CoA dehydrogenase: BMEII0492.
Step 14: trans-Dec-2-enoyl-CoA <=> (S)-Hydroxydecanoyl-CoA. (S)-Hydroxydecanoyl-CoA <=> trans-Dec-2-enoyl-CoA + H2O (R04744, EC 4.2.1.17). Catalysed by enoyl-CoA hydratase: BMEI1945, BMEII0214, BMEII1021; 3-hydroxyacyl-CoA dehydrogenase / enoyl-CoA hydratase / 3-hydroxybutyryl-CoA epimerase: BMEII0497.
Step 15: (S)-Hydroxydecanoyl-CoA <=> 3-Oxodecanoyl-CoA. Reaction R04743. No gene is listed for this step.
Step 16: 3-Oxodecanoyl-CoA <=> Octanoyl-CoA + Acetyl-CoA. Reaction R03778. No gene is listed for this step.
Step 17: Octanoyl-CoA => trans-Oct-2-enoyl-CoA. Octanoyl-CoA + FAD <=> trans-Oct-2-enoyl-CoA + FADH2 (R03777, EC 1.3.8.7). Catalysed by acyl-CoA dehydrogenase: BMEII0492.
Step 18: trans-Oct-2-enoyl-CoA <=> (S)-3-Hydroxyoctanoyl-CoA. (S)-3-Hydroxyoctanoyl-CoA <=> trans-Oct-2-enoyl-CoA + H2O (R04746, EC 4.2.1.17). Catalysed by enoyl-CoA hydratase: BMEI1945, BMEII0214, BMEII1021; 3-hydroxyacyl-CoA dehydrogenase / enoyl-CoA hydratase / 3-hydroxybutyryl-CoA epimerase: BMEII0497.
Step 19: (S)-3-Hydroxyoctanoyl-CoA <=> 3-Oxooctanoyl-CoA. (S)-3-Hydroxyoctanoyl-CoA + NAD+ <=> 3-Oxooctanoyl-CoA + NADH + H+ (R04745, EC 1.1.1.35). Catalysed by 3-hydroxyacyl-CoA dehydrogenase / enoyl-CoA hydratase / 3-hydroxybutyryl-CoA epimerase: BMEII0497.
Step 20: 3-Oxooctanoyl-CoA <=> Hexanoyl-CoA + Acetyl-CoA. Reaction R04747. No gene is listed for this step.
Step 21: Hexanoyl-CoA => trans-Hex-2-enoyl-CoA. Hexanoyl-CoA + FAD <=> trans-Hex-2-enoyl-CoA + FADH2 (R04751, EC 1.3.8.1, 1.3.8.7). Catalysed by butyryl-CoA dehydrogenase: BMEII0818; acyl-CoA dehydrogenase: BMEII0492.
Step 22: trans-Hex-2-enoyl-CoA <=> (S)-Hydroxyhexanoyl-CoA. (S)-Hydroxyhexanoyl-CoA <=> trans-Hex-2-enoyl-CoA + H2O (R04749, EC 4.2.1.17). Catalysed by enoyl-CoA hydratase: BMEI1945, BMEII0214, BMEII1021; 3-hydroxyacyl-CoA dehydrogenase / enoyl-CoA hydratase / 3-hydroxybutyryl-CoA epimerase: BMEII0497.
Step 23: (S)-Hydroxyhexanoyl-CoA <=> 3-Oxohexanoyl-CoA. (S)-Hydroxyhexanoyl-CoA + NAD+ <=> 3-Oxohexanoyl-CoA + NADH + H+ (R04748, EC 1.1.1.35). Catalysed by 3-hydroxyacyl-CoA dehydrogenase / enoyl-CoA hydratase / 3-hydroxybutyryl-CoA epimerase: BMEII0497.
Step 24: 3-Oxohexanoyl-CoA <=> Butanoyl-CoA + Acetyl-CoA. Acetyl-CoA + Butanoyl-CoA <=> CoA + 3-Oxohexanoyl-CoA (R01177, EC 2.3.1.9). Catalysed by acetyl-CoA C-acetyltransferase: BMEI0274, BMEII0496, BMEII0817.
Step 25: Butanoyl-CoA <=> Crotonoyl-CoA. Butanoyl-CoA + FAD <=> FADH2 + Crotonoyl-CoA (R01175, EC 1.3.8.1, 1.3.8.7). Catalysed by butyryl-CoA dehydrogenase: BMEII0818; acyl-CoA dehydrogenase: BMEII0492.
Step 26: Crotonoyl-CoA <=> (S)-3-Hydroxybutanoyl-CoA. (S)-3-Hydroxybutanoyl-CoA <=> Crotonoyl-CoA + H2O (R03026, EC 4.2.1.17). Catalysed by enoyl-CoA hydratase: BMEI1945, BMEII0214, BMEII1021; 3-hydroxyacyl-CoA dehydrogenase / enoyl-CoA hydratase / 3-hydroxybutyryl-CoA epimerase: BMEII0497.
Step 27: (S)-3-Hydroxybutanoyl-CoA <=> Acetoacetyl-CoA. (S)-3-Hydroxybutanoyl-CoA + NAD+ <=> Acetoacetyl-CoA + NADH + H+ (R01975, EC 1.1.1.35). Catalysed by 3-hydroxyacyl-CoA dehydrogenase / enoyl-CoA hydratase / 3-hydroxybutyryl-CoA epimerase: BMEII0497.
Step 28: Acetoacetyl-CoA <=> Acetyl-CoA. 2 Acetyl-CoA <=> CoA + Acetoacetyl-CoA (R00238, EC 2.3.1.9). Catalysed by acetyl-CoA C-acetyltransferase: BMEI0274, BMEII0496, BMEII0817.

## Further reactions
Hexadecanoic acid => Palmitoyl-CoA. ATP + Hexadecanoic acid + CoA <=> AMP + Palmitoyl-CoA + Diphosphate (R01280, EC 6.2.1.3). Catalysed by long-chain-fatty-acid---CoA ligase: BMEI1632.
Hexadecanoyl-[acp] => 3-Oxostearoyl-[acp]. Hexadecanoyl-[acp] + Malonyl-[acyl-carrier protein] <=> 3-Oxostearoyl-[acp] + Acyl-carrier protein + CO2 (R07762, EC 2.3.1.179, 2.3.1.41). Catalysed by 3-oxoacyl-[acyl-carrier-protein] synthase I: BMEI1957; 3-oxoacyl-[acyl-carrier-protein] synthase II: BMEI1112, BMEI1113, BMEI1473.
3-Oxostearoyl-[acp] => (3R)-3-Hydroxyoctadecanoyl-[acyl-carrier protein]. 3-Oxostearoyl-[acp] + NADPH + H+ <=> (3R)-3-Hydroxyoctadecanoyl-[acyl-carrier protein] + NADP+ (R07763, EC 1.1.1.100). Catalysed by 3-oxoacyl-[acyl-carrier protein] reductase: BMEI0032, BMEI1477, BMEII0063, BMEII0283, BMEII0514, BMEII0872.
(3R)-3-Hydroxyoctadecanoyl-[acyl-carrier protein] => (2E)-Octadecenoyl-[acp]. (3R)-3-Hydroxyoctadecanoyl-[acyl-carrier protein] <=> (2E)-Octadecenoyl-[acp] + H2O (R07764, EC 2.3.1.-, 4.2.1.-). Catalysed by 3-hydroxyacyl-[acyl-carrier-protein] dehydratase: BMEI0832.
(2E)-Octadecenoyl-[acp] => Octadecanoyl-[acyl-carrier protein]. (2E)-Octadecenoyl-[acp] + NADH + H+ <=> Octadecanoyl-[acyl-carrier protein] + NAD+ (R07765, EC 1.3.1.9). Catalysed by enoyl-[acyl-carrier protein] reductase I: BMEI1512, BMEI1958.

## Modules complete in this genome
beta-Oxidation, acyl-CoA synthesis (M00086)
Fatty acid biosynthesis, initiation (M00082)
Fatty acid biosynthesis, elongation (M00083)
